One subsystem of Path2Models BMID000000141210, a genome-scale metabolic model of Fibrobacter succinogenes (strain ATCC 19169 / S85): 5 reactions and 6 genes.
The model assigns no subsystems; reactions are grouped by the KEGG pathway of their KEGG reaction, so a group may be only a fragment of its pathway. Arrows are two-way because the pipeline did not curate directions.

- D-xylulose 5-phosphate(2-) <=> D-ribulose 5-phosphate(2-) in the intracellular. D-Ribulose-5-phosphate 3-epimerase (EC 5.1.3.1), encoded by Fisuc_1535.
- H(+) + D-xylulose 5-phosphate(2-) + ADP <=> ATP + D-Xylulose in the intracellular. ATP:D-xylulose 5-phosphotransferase (EC 2.7.1.17), encoded by Fisuc_0298.
- H2O + UDP-D-glucose(2-) + 2 NAD(+) <=> 3 H(+) + 2 NADH(2-) + UDP-alpha-D-glucuronate(3-) in the intracellular. UDP-glucose:NAD+ 6-oxidoreductase (EC 1.1.1.22), encoded by Fisuc_0961 or Fisuc_0997.
- H2O + NADP(+) + 2,5-dioxopentanoate <=> 2 H(+) + 2-oxoglutarate + NADPH in the intracellular. 2,5-dioxopentanoate:NADP+ 5-oxidoreductase (EC 1.2.1.-, 1.2.1.26, 1.2.1.3), encoded by Fisuc_3100.
- 4-(4-deoxy-alpha-D-gluc-4-enuronosyl)-D-galacturonate + Pectate <=> Pectate in the intracellular. (1->4)-alpha-D-galacturonan reducing-end-disaccharide-lyase (EC 4.2.2.2, 4.2.2.9), encoded by Fisuc_0174.

Subsystem: Pentose and glucuronate interconversions